One subsystem of Lactobacillus salivarius strain JCM 1040 (Tjmoutinho/Lactobacillus), a genome-scale metabolic model of Ligilactobacillus salivarius: 13 reactions and 15 genes.
The model file names no subsystems; reactions are grouped by the subsystem or pathway that their identifiers have in BiGG, VMH, KEGG or MetaCyc, so a group may be only a fragment of its pathway.

- UDP-glucose <=> UDP-galactose in the cytosol. UDPglucose 4-epimerase (EC 5.1.3.2), encoded by 1624__SBML_DOT7SBML_DOT__peg_._1355 or 1624__SBML_DOT7SBML_DOT__peg_._1872 or 1624__SBML_DOT7SBML_DOT__peg_._523.
- UDP-galactose <=> UDP-D-galacto-1,4-furanose in the cytosol. UDP-D-galactopyranose furanomutase (EC 5.4.99.9), encoded by 1624__SBML_DOT7SBML_DOT__peg_._554.
- UTP + D-Galactose 1-phosphate <=> PPi + UDP-galactose in the cytosol. UTP:alpha-D-galactose-1-phosphate uridylyltransferase (EC 2.7.7.10), encoded by 1624__SBML_DOT7SBML_DOT__peg_._1356 or 1624__SBML_DOT7SBML_DOT__peg_._86.
- NAD + Galactitol 1-phosphate <=> NADH + H+ + D-Tagatose 6-phosphate in the cytosol. Galactitol-1-phosphate:NAD oxidoreductase (EC 1.1.1.-, 1.1.1.251), encoded by (1624__SBML_DOT7SBML_DOT__peg_._1119 or 1624__SBML_DOT7SBML_DOT__peg_._1120) or (1624__SBML_DOT7SBML_DOT__peg_._1119 or 1624__SBML_DOT7SBML_DOT__peg_._1120).
- UTP + D-Tagatose 6-phosphate <=> UDP + H+ + D-Tagatose 1,6-biphosphate in the cytosol. UTP:D-Tagatose 6-phosphate 1-phosphotransferase (EC 2.7.1.11), encoded by 1624__SBML_DOT7SBML_DOT__peg_._1487 or 1624__SBML_DOT7SBML_DOT__peg_._661.
- CTP + D-Tagatose 6-phosphate <=> H+ + CDP + D-Tagatose 1,6-biphosphate in the cytosol. CTP:D-Tagatose 6-phosphate 1-phosphotransferase (EC 2.7.1.11), encoded by 1624__SBML_DOT7SBML_DOT__peg_._1487 or 1624__SBML_DOT7SBML_DOT__peg_._661.
- ATP + D-Tagatose 6-phosphate <=> ADP + H+ + D-Tagatose 1,6-biphosphate in the cytosol. ATP:D-tagatose-6-phosphate 1-phosphotransferase (EC 2.7.1.11, 2.7.1.144, 2.7.1.56), encoded by 1624__SBML_DOT7SBML_DOT__peg_._1072 or 1624__SBML_DOT7SBML_DOT__peg_._1777 or (1624__SBML_DOT7SBML_DOT__peg_._1487 or 1624__SBML_DOT7SBML_DOT__peg_._661) or 1624__SBML_DOT7SBML_DOT__peg_._1354.
- ITP + D-Tagatose 6-phosphate <=> H+ + IDP + D-Tagatose 1,6-biphosphate in the cytosol. ITP:D-Tagatose 6-phosphate 1-phosphotransferase (EC 2.7.1.11), encoded by 1624__SBML_DOT7SBML_DOT__peg_._1487 or 1624__SBML_DOT7SBML_DOT__peg_._661.
- H2O + Stachyose => Galactose + Melitose in the cytosol. a-galactosidase (stachyose) (EC 3.2.1.22), encoded by 1624__SBML_DOT7SBML_DOT__peg_._1357 or 1624__SBML_DOT7SBML_DOT__peg_._1915.
- H2O + Melibiose <=> D-Glucose + Galactose in the cytosol. melibiose galactohydrolase (EC 3.2.1.22), encoded by 1624__SBML_DOT7SBML_DOT__peg_._1357 or 1624__SBML_DOT7SBML_DOT__peg_._1915.
- ATP + Galactose <=> ADP + H+ + D-Galactose 1-phosphate in the cytosol. ATP:D-galactose 1-phosphotransferase (EC 2.7.1.6), encoded by 1624__SBML_DOT7SBML_DOT__peg_._1354.
- H2O + Melitose => Sucrose + Galactose in the cytosol. Raffinose galactohydrolase (EC 3.2.1.22), encoded by 1624__SBML_DOT7SBML_DOT__peg_._1357 or 1624__SBML_DOT7SBML_DOT__peg_._1915.
- H2O + Manninotriose => Galactose + Melibiose in the cytosol. rxn03838 (EC 3.2.1.22), encoded by 1624__SBML_DOT7SBML_DOT__peg_._1357 or 1624__SBML_DOT7SBML_DOT__peg_._1915.

Genes: 1624__SBML_DOT7SBML_DOT__peg_._1487, 1624__SBML_DOT7SBML_DOT__peg_._661, 1624__SBML_DOT7SBML_DOT__peg_._1072, 1624__SBML_DOT7SBML_DOT__peg_._1777, 1624__SBML_DOT7SBML_DOT__peg_._1354, 1624__SBML_DOT7SBML_DOT__peg_._1355, 1624__SBML_DOT7SBML_DOT__peg_._1872, 1624__SBML_DOT7SBML_DOT__peg_._523, 1624__SBML_DOT7SBML_DOT__peg_._554, 1624__SBML_DOT7SBML_DOT__peg_._1357, 1624__SBML_DOT7SBML_DOT__peg_._1915, 1624__SBML_DOT7SBML_DOT__peg_._1119, 1624__SBML_DOT7SBML_DOT__peg_._1120, 1624__SBML_DOT7SBML_DOT__peg_._1356, 1624__SBML_DOT7SBML_DOT__peg_._86

Subsystem: Galactose metabolism